Ascorbate and aldarate metabolism in Escherichia coli TW10119
Subsystem of AGORA2 Escherichia coli TW10119, a genome-scale metabolic model of Escherichia coli TW10119, version 2.01. It holds 6 reactions and 4 genes.

1. L-ascorbate 6-phosphate lactonase, EC 3.1.1.-
   L-ascorbate-6-phosphate + Water -> 3-keto-L-gulonate-6-phosphate + proton  (cytosol)
   Genes: ECTW10119_RS24795

2. galactarate dehydratase, EC 4.2.1.42
   D-Galactarate -> 5-Dehydro-4-deoxy-D-glucarate + Water  (cytosol)
   Genes: ECTW10119_RS04995

3. 5-dehydro-4-deoxyglucarate aldolase, EC 4.1.2.20
   5-Dehydro-4-deoxy-D-glucarate -> 2-Hydroxy-3-oxopropanoate + Pyruvate  (cytosol)
   Genes: ECTW10119_RS05005

4. 2-dehydro-3-deoxyglucarate aldolase (EC 4.1.2.20)
   2-Hydroxy-3-oxopropanoate + Pyruvate <-> 2-Dehydro-3-deoxy-D-glucarate  (cytosol)
   Genes: ECTW10119_RS05005

5. glucarate dehydratase, EC 4.2.1.40
   D-glucarate(2-) -> 5-Dehydro-4-deoxy-D-glucarate + Water  (cytosol)
   Genes: ECTW10119_RS06700

6. D-glucarate hydro-lyase, EC 4.2.1.40
   D-glucarate(2-) -> 2-Dehydro-3-deoxy-D-glucarate + Water  (cytosol)
   Genes: ECTW10119_RS06700

Genes: ECTW10119_RS05005, ECTW10119_RS24795, ECTW10119_RS04995, ECTW10119_RS06700